AGORA2 Klebsiella pneumoniae subsp pneumoniae WGLW1: Flavonoid, isoflavonoid, and polyphenol metabolism
Organism: Klebsiella pneumoniae subsp pneumoniae WGLW1
26 reactions and 25 genes.
Reactions are grouped by the subsystem they have in other AGORA2 strains.

- S-Adenosyl-L-methionine + zymosterol ⇌ S-Adenosyl-L-homocysteine + Fecosterol + H+ in the cytoplasm. S-Adenosyl-L-methionine:zymosterol C-methyltransferase, encoded by HMPREF1305_RS20755 or WP_004174525.1.
- S-Adenosyl-L-methionine + Cycloartenol ⇌ 24-Methylenecycloartanol + S-Adenosyl-L-homocysteine + H+ in the cytoplasm. S-Adenosyl-L-methionine: Cycloartenol Methyltransferase, encoded by WP_004174525.1 or HMPREF1305_RS20755.
- Protein N6,N6-dimethyl-L-lysine + S-Adenosyl-L-methionine ⇌ Protein N6,N6,N6-trimethyl-L-lysine + S-Adenosyl-L-homocysteine in the cytoplasm. S-Adenosyl-L-methionine:cytochrome-c-L-lysine N6-methyltransferase, encoded by HMPREF1305_RS17865.
- S-Adenosyl-L-methionine + Calmodulin L-lysine ⇌ S-Adenosyl-L-homocysteine + Calmodulin N6-methyl-L-lysine + H+ in the cytoplasm. S-Adenosyl-L-methionine:calmodulin-L-lysine N6-methyltransferase, encoded by HMPREF1305_RS17865.
- 16-Methoxy-2,3-dihydro-3-hydroxytabersonine + S-Adenosyl-L-methionine ⇌ S-Adenosyl-L-homocysteine + Deacetoxyvindoline + H+ in the cytoplasm. S-adenosyl-L-methionine:16-methoxy-2,3-dihydro-3-hydroxytabersonine N-methyltransferase, encoded by HMPREF1305_RS04760 or WP_002888841.1.
- S-Adenosyl-L-methionine + Apigenin ⇌ Acacetin + S-Adenosyl-L-homocysteine + H+ in the cytoplasm. S-Adenosyl-L-methionine:5,7,4-trihydroxyflavone 4-O-methyltransferase, encoded by HMPREF1305_RS14165 or WP_002907788.1.
- 2,7-Dihydroxy-4-methoxyisoflavanone ⇌ Formononetin + H2O in the cytoplasm. 2,7-dihydroxy-4-methoxyisoflavanone hydro-lyase, encoded by WP_002894164.1.
- Caffeoyl-CoA + Pelargonidin 3,5-di-beta-D-glucoside ⇌ CoA + H+ + Pelargonidin 3-glucoside 5-caffeoylglucoside in the cytoplasm. hydroxycinnamoyl-CoA:anthocyanidin 3,5-diglucoside 5-O-glucoside-6-O-hydroxycinnamoyltransferase, encoded by HMPREF1305_RS25440.
- Caffeoyl-CoA + Delphinidin 3,5-diglucoside ⇌ CoA + Delphinidin 3-glucoside 5-caffoyl-glucoside + H+ in the cytoplasm. hydroxycinnamoyl-CoA:anthocyanidin 3,5-diglucoside 5-O-glucoside-6-O-hydroxycinnamoyltransferase, encoded by HMPREF1305_RS25440.
- 4-coumaroyl-CoA(4-) + Pelargonidin 3,5-di-beta-D-glucoside ⇌ Pelargonidin 3-O-beta-D-glucoside 5-O-(6-coumaroyl-beta-D-glucoside) + CoA in the cytoplasm. hydroxycinnamoyl-CoA:anthocyanidin 3,5-diglucoside 5-O-glucoside-6-O-hydroxycinnamoyltransferase, encoded by HMPREF1305_RS25440.
- 4-coumaroyl-CoA(4-) + Delphinidin 3,5-diglucoside ⇌ Delphinidin 3-O-beta-D-glucoside 5-O-(6-coumaroyl-beta-D-glucoside) + CoA in the cytoplasm. hydroxycinnamoyl-CoA:anthocyanidin 3,5-diglucoside 5-O-glucoside-6-O-hydroxycinnamoyltransferase, encoded by HMPREF1305_RS25440.
- Caffeoyl-CoA + Cyanin ⇌ Cyanidin 3-glucoside 5-caffeoylglucoside + CoA + H+ in the cytoplasm. hydroxycinnamoyl-CoA:anthocyanidin 3,5-diglucoside 5-O-glucoside-6-O-hydroxycinnamoyltransferase, encoded by HMPREF1305_RS25440.
- 4-coumaroyl-CoA(4-) + Cyanin ⇌ Cyanidin 3-O-beta-D-glucoside 5-O-(6-coumaroyl-beta-D-glucoside) + CoA in the cytoplasm. hydroxycinnamoyl-CoA:anthocyanidin 3,5-diglucoside 5-O-glucoside-6-O-hydroxycinnamoyltransferase, encoded by HMPREF1305_RS25440.
- 2-Hydroxy-2,3-dihydrogenistein ⇌ Genistein + H2O in the cytoplasm. 2-hydroxy-2,3-dihydrogenistein hydro-lyase (genistein-forming), encoded by WP_002894164.1.
- anthranilate + Malonyl-CoA ⇌ CoA + N-Malonylanthranilate in the cytoplasm. Malonyl-CoA:anthranilate N-malonyltransferase, encoded by HMPREF1305_RS04950 or WP_002889295.1.
- 4-Methylcatechol + O2 ⇌ 3-Methyl-cis,cis-muconate + 2 H+ in the cytoplasm. 4-Methylcatechol:oxygen 1,2-oxidoreductase(decyclizing), encoded by HMPREF1305_RS13530 or WP_004175986.1.
- NAD+ + (R)-Mandelate ⇌ Benzoylformate + H+ + NADH in the cytoplasm. (R)-mandelate:NAD+ 2-oxidoreductase, encoded by HMPREF1305_RS23830 or WP_002913227.1 or WP_002920570.1 or WP_004176110.1 or HMPREF1305_RS13070.
- O2 + Quercetin ⇌ 2-Protocatechoylphloroglucinolcarboxylate + carbon monoxide in the cytoplasm. quercetin:oxygen 2,3-oxidoreductase (decyclizing), encoded by WP_002920779.1 or WP_004176599.1.
- H2O + NAD+ + (R)-(+)-Citronellal ⇌ Citronellate + 2 H+ + NADH in the cytoplasm. (R)-(+)-Citronellal:NAD+ Oxidoreductase, encoded by HMPREF1305_RS13070 or WP_002920570.1 or WP_002913227.1 or HMPREF1305_RS23830 or WP_004176110.1.
- H2O + NAD+ + (S)-3,7-Dimethyloct-6-enal ⇌ Citronellate + 2 H+ + NADH in the cytoplasm. (S)-(-)-Citronellal:NAD+ Oxidoreductase, encoded by HMPREF1305_RS13070 or WP_002920570.1 or WP_002913227.1 or HMPREF1305_RS23830 or WP_004176110.1.
- trans-Cinnamate + UDPglucose ⇌ trans-Cinnamoyl beta-D-glucoside + UDP in the cytoplasm. UDPglucose:trans-cinnamate beta-D-glucosyltransferase, encoded by WP_004177935.1.
- 2,7,4-Trihydroxyisoflavanone ⇌ Daidzein + H2O in the cytoplasm. 2,7,4-trihydroxyisoflavanone hydro-lyase (daidzein-forming), encoded by WP_002894164.1.
- NADP+ + Thiomorpholine 3-carboxylate ⇌ 3,4-Dehydrothiomorpholine-3-carboxylate + H+ + NADPH in the cytoplasm. thiomorpholine-3-carboxylate:NADP+ 5,6-oxidoreductase, encoded by HMPREF1305_RS09540 or WP_004176611.1.
- NAD+ + Thiomorpholine 3-carboxylate ⇌ 3,4-Dehydrothiomorpholine-3-carboxylate + H+ + NADH in the cytoplasm. thiomorpholine-3-carboxylate:NAD+ 5,6-oxidoreductase, encoded by HMPREF1305_RS09540 or WP_004176611.1.
- Violaxanthin ⇌ Neoxanthin in the cytoplasm. violaxanthin-neoxanthin isomerase (epoxide-opening), encoded by HMPREF1305_RS08505 or HMPREF1305_RS04085.
- 9-cis-Neoxanthin ⇌ 9-cis-Violaxanthin in the cytoplasm. violaxanthin-neoxanthin isomerase (epoxide-opening), encoded by HMPREF1305_RS04085 or HMPREF1305_RS08505.